Metabolic pathways - Comamonas kerstersii (part 1 of 7)
KEGG pathway cke01100
Organism: Comamonas kerstersii (Prokaryotes > Bacteria > Betaproteobacteria > Comamonas)
The steps and any description are KEGG's general ones. This genome's genes are matched to them by orthology.
Class: Pathway map

[Fatty acid biosynthesis, elongation (module M00083, complete in this genome)]
1. Acetyl-[acyl-carrier protein] + Malonyl-[acyl-carrier protein] <=> Acetoacetyl-[acp]. Acetyl-[acyl-carrier protein] + Malonyl-[acyl-carrier protein] <=> Acetoacetyl-[acp] + CO2 + Acyl-carrier protein (R04355, EC 2.3.1.179, 2.3.1.41). Catalysed by 3-oxoacyl-[acyl-carrier-protein] synthase I: B5M06_03375; 3-oxoacyl-[acyl-carrier-protein] synthase II: B5M06_02150.
2. Acetoacetyl-[acp] <=> (3R)-3-Hydroxybutanoyl-[acyl-carrier protein]. (3R)-3-Hydroxybutanoyl-[acyl-carrier protein] + NADP+ <=> Acetoacetyl-[acp] + NADPH + H+ (R04533, EC 1.1.1.100). Catalysed by 3-oxoacyl-[acyl-carrier protein] reductase: fabG (B5M06_02160), B5M06_08800.
3. (3R)-3-Hydroxybutanoyl-[acyl-carrier protein] <=> But-2-enoyl-[acyl-carrier protein]. (3R)-3-Hydroxybutanoyl-[acyl-carrier protein] <=> But-2-enoyl-[acyl-carrier protein] + H2O (R04428, EC 4.2.1.59). Catalysed by 3-hydroxyacyl-[acyl-carrier protein] dehydratase / trans-2-decenoyl-[acyl-carrier protein] isomerase: B5M06_03380; 3-hydroxyacyl-[acyl-carrier-protein] dehydratase: B5M06_11285.
4. But-2-enoyl-[acyl-carrier protein] <=> Butyryl-[acp]. Butyryl-[acp] + NAD+ <=> But-2-enoyl-[acyl-carrier protein] + NADH + H+ (R04429, EC 1.3.1.9). Catalysed by enoyl-[acyl-carrier protein] reductase I: B5M06_07385, B5M06_15550. Alternatively: Butyryl-[acp] + NADP+ <=> But-2-enoyl-[acyl-carrier protein] + NADPH + H+ (R04430, EC 1.3.1.10). Catalysed by enoyl-[acyl-carrier protein] reductase I: B5M06_07385, B5M06_15550.
5. Butyryl-[acp] + Malonyl-[acyl-carrier protein] <=> 3-Oxohexanoyl-[acp]. Butyryl-[acp] + Malonyl-[acyl-carrier protein] <=> 3-Oxohexanoyl-[acp] + CO2 + Acyl-carrier protein (R04952, EC 2.3.1.179, 2.3.1.41). Catalysed by 3-oxoacyl-[acyl-carrier-protein] synthase I: B5M06_03375; 3-oxoacyl-[acyl-carrier-protein] synthase II: B5M06_02150.
6. 3-Oxohexanoyl-[acp] <=> (3R)-3-Hydroxyhexanoyl-[acyl-carrier protein]. (3R)-3-Hydroxyhexanoyl-[acyl-carrier protein] + NADP+ <=> 3-Oxohexanoyl-[acp] + NADPH + H+ (R04953, EC 1.1.1.100). Catalysed by 3-oxoacyl-[acyl-carrier protein] reductase: fabG, B5M06_08800.
7. (3R)-3-Hydroxyhexanoyl-[acyl-carrier protein] <=> trans-Hex-2-enoyl-[acp]. (3R)-3-Hydroxyhexanoyl-[acyl-carrier protein] <=> trans-Hex-2-enoyl-[acp] + H2O (R04954, EC 4.2.1.59). Catalysed by 3-hydroxyacyl-[acyl-carrier protein] dehydratase / trans-2-decenoyl-[acyl-carrier protein] isomerase: B5M06_03380; 3-hydroxyacyl-[acyl-carrier-protein] dehydratase: B5M06_11285.
8. trans-Hex-2-enoyl-[acp] <=> Hexanoyl-[acp]. Hexanoyl-[acp] + NAD+ <=> trans-Hex-2-enoyl-[acp] + NADH + H+ (R04955, EC 1.3.1.9). Catalysed by enoyl-[acyl-carrier protein] reductase I: B5M06_07385, B5M06_15550. Alternatively: Hexanoyl-[acp] + NADP+ <=> trans-Hex-2-enoyl-[acp] + NADPH + H+ (R04956, EC 1.3.1.10). Catalysed by enoyl-[acyl-carrier protein] reductase I: B5M06_07385, B5M06_15550.
9. Hexanoyl-[acp] + Malonyl-[acyl-carrier protein] <=> 3-Oxooctanoyl-[acp]. Hexanoyl-[acp] + Malonyl-[acyl-carrier protein] <=> 3-Oxooctanoyl-[acp] + CO2 + Acyl-carrier protein (R04957, EC 2.3.1.179, 2.3.1.41). Catalysed by 3-oxoacyl-[acyl-carrier-protein] synthase I: B5M06_03375; 3-oxoacyl-[acyl-carrier-protein] synthase II: B5M06_02150.
10. 3-Oxooctanoyl-[acp] <=> (3R)-3-Hydroxyoctanoyl-[acyl-carrier protein]. (3R)-3-Hydroxyoctanoyl-[acyl-carrier protein] + NADP+ <=> 3-Oxooctanoyl-[acp] + NADPH + H+ (R04536, EC 1.1.1.100). Catalysed by 3-oxoacyl-[acyl-carrier protein] reductase: fabG, B5M06_08800.
11. (3R)-3-Hydroxyoctanoyl-[acyl-carrier protein] <=> trans-Oct-2-enoyl-[acp]. (3R)-3-Hydroxyoctanoyl-[acyl-carrier protein] <=> trans-Oct-2-enoyl-[acp] + H2O (R04537, EC 4.2.1.59). Catalysed by 3-hydroxyacyl-[acyl-carrier protein] dehydratase / trans-2-decenoyl-[acyl-carrier protein] isomerase: B5M06_03380; 3-hydroxyacyl-[acyl-carrier-protein] dehydratase: B5M06_11285.
12. trans-Oct-2-enoyl-[acp] <=> Octanoyl-[acp]. Octanoyl-[acp] + NAD+ <=> trans-Oct-2-enoyl-[acp] + NADH + H+ (R04958, EC 1.3.1.9). Catalysed by enoyl-[acyl-carrier protein] reductase I: B5M06_07385, B5M06_15550. Alternatively: Octanoyl-[acp] + NADP+ <=> trans-Oct-2-enoyl-[acp] + NADPH + H+ (R04959, EC 1.3.1.10). Catalysed by enoyl-[acyl-carrier protein] reductase I: B5M06_07385, B5M06_15550.
13. Octanoyl-[acp] + Malonyl-[acyl-carrier protein] <=> 3-Oxodecanoyl-[acp]. Octanoyl-[acp] + Malonyl-[acyl-carrier protein] <=> 3-Oxodecanoyl-[acp] + CO2 + Acyl-carrier protein (R04960, EC 2.3.1.179, 2.3.1.41). Catalysed by 3-oxoacyl-[acyl-carrier-protein] synthase I: B5M06_03375; 3-oxoacyl-[acyl-carrier-protein] synthase II: B5M06_02150.
14. 3-Oxodecanoyl-[acp] <=> (3R)-3-Hydroxydecanoyl-[acyl-carrier protein]. (3R)-3-Hydroxydecanoyl-[acyl-carrier protein] + NADP+ <=> 3-Oxodecanoyl-[acp] + NADPH (R04534, EC 1.1.1.100). Catalysed by 3-oxoacyl-[acyl-carrier protein] reductase: fabG, B5M06_08800.
15. (3R)-3-Hydroxydecanoyl-[acyl-carrier protein] <=> trans-Dec-2-enoyl-[acp]. (3R)-3-Hydroxydecanoyl-[acyl-carrier protein] <=> trans-Dec-2-enoyl-[acp] + H2O (R04535, EC 4.2.1.59). Catalysed by 3-hydroxyacyl-[acyl-carrier protein] dehydratase / trans-2-decenoyl-[acyl-carrier protein] isomerase: B5M06_03380; 3-hydroxyacyl-[acyl-carrier-protein] dehydratase: B5M06_11285.
16. trans-Dec-2-enoyl-[acp] <=> Decanoyl-[acp]. Decanoyl-[acp] + NAD+ <=> trans-Dec-2-enoyl-[acp] + NADH + H+ (R04961, EC 1.3.1.9). Catalysed by enoyl-[acyl-carrier protein] reductase I: B5M06_07385, B5M06_15550. Alternatively: Decanoyl-[acp] + NADP+ <=> trans-Dec-2-enoyl-[acp] + NADPH + H+ (R04962, EC 1.3.1.10). Catalysed by enoyl-[acyl-carrier protein] reductase I: B5M06_07385, B5M06_15550.
17. Decanoyl-[acp] + Malonyl-[acyl-carrier protein] <=> 3-Oxododecanoyl-[acp]. Decanoyl-[acp] + Malonyl-[acyl-carrier protein] <=> 3-Oxododecanoyl-[acp] + CO2 + Acyl-carrier protein (R04963, EC 2.3.1.179, 2.3.1.41). Catalysed by 3-oxoacyl-[acyl-carrier-protein] synthase I: B5M06_03375; 3-oxoacyl-[acyl-carrier-protein] synthase II: B5M06_02150.
18. 3-Oxododecanoyl-[acp] <=> (3R)-3-Hydroxydodecanoyl-[acyl-carrier protein]. (3R)-3-Hydroxydodecanoyl-[acyl-carrier protein] + NADP+ <=> 3-Oxododecanoyl-[acp] + NADPH + H+ (R04964, EC 1.1.1.100). Catalysed by 3-oxoacyl-[acyl-carrier protein] reductase: fabG, B5M06_08800.
19. (3R)-3-Hydroxydodecanoyl-[acyl-carrier protein] <=> trans-Dodec-2-enoyl-[acp]. (3R)-3-Hydroxydodecanoyl-[acyl-carrier protein] <=> trans-Dodec-2-enoyl-[acp] + H2O (R04965, EC 4.2.1.59). Catalysed by 3-hydroxyacyl-[acyl-carrier protein] dehydratase / trans-2-decenoyl-[acyl-carrier protein] isomerase: B5M06_03380; 3-hydroxyacyl-[acyl-carrier-protein] dehydratase: B5M06_11285.
20. trans-Dodec-2-enoyl-[acp] <=> Dodecanoyl-[acyl-carrier protein]. Dodecanoyl-[acyl-carrier protein] + NAD+ <=> trans-Dodec-2-enoyl-[acp] + NADH + H+ (R04724, EC 1.3.1.9). Catalysed by enoyl-[acyl-carrier protein] reductase I: B5M06_07385, B5M06_15550. Alternatively: Dodecanoyl-[acyl-carrier protein] + NADP+ <=> trans-Dodec-2-enoyl-[acp] + NADPH + H+ (R04725, EC 1.3.1.10). Catalysed by enoyl-[acyl-carrier protein] reductase I: B5M06_07385, B5M06_15550.
21. Dodecanoyl-[acyl-carrier protein] + Malonyl-[acyl-carrier protein] <=> 3-Oxotetradecanoyl-[acp]. Dodecanoyl-[acyl-carrier protein] + Malonyl-[acyl-carrier protein] <=> 3-Oxotetradecanoyl-[acp] + CO2 + Acyl-carrier protein (R04726, EC 2.3.1.179, 2.3.1.41). Catalysed by 3-oxoacyl-[acyl-carrier-protein] synthase I: B5M06_03375; 3-oxoacyl-[acyl-carrier-protein] synthase II: B5M06_02150.
22. 3-Oxotetradecanoyl-[acp] <=> (3R)-3-Hydroxytetradecanoyl-[acyl-carrier protein]. (3R)-3-Hydroxytetradecanoyl-[acyl-carrier protein] + NADP+ <=> 3-Oxotetradecanoyl-[acp] + NADPH + H+ (R04566, EC 1.1.1.100). Catalysed by 3-oxoacyl-[acyl-carrier protein] reductase: fabG, B5M06_08800.
23. (3R)-3-Hydroxytetradecanoyl-[acyl-carrier protein] <=> trans-Tetradec-2-enoyl-[acp]. (3R)-3-Hydroxytetradecanoyl-[acyl-carrier protein] <=> trans-Tetradec-2-enoyl-[acp] + H2O (R04568, EC 4.2.1.59). Catalysed by 3-hydroxyacyl-[acyl-carrier protein] dehydratase / trans-2-decenoyl-[acyl-carrier protein] isomerase: B5M06_03380; 3-hydroxyacyl-[acyl-carrier-protein] dehydratase: B5M06_11285.
24. trans-Tetradec-2-enoyl-[acp] <=> Tetradecanoyl-[acp]. Tetradecanoyl-[acp] + NAD+ <=> trans-Tetradec-2-enoyl-[acp] + NADH + H+ (R04966, EC 1.3.1.9). Catalysed by enoyl-[acyl-carrier protein] reductase I: B5M06_07385, B5M06_15550. Alternatively: Tetradecanoyl-[acp] + NADP+ <=> trans-Tetradec-2-enoyl-[acp] + NADPH + H+ (R04967, EC 1.3.1.10). Catalysed by enoyl-[acyl-carrier protein] reductase I: B5M06_07385, B5M06_15550.
25. Tetradecanoyl-[acp] + Malonyl-[acyl-carrier protein] <=> 3-Oxohexadecanoyl-[acp]. Tetradecanoyl-[acp] + Malonyl-[acyl-carrier protein] <=> 3-Oxohexadecanoyl-[acp] + CO2 + Acyl-carrier protein (R04968, EC 2.3.1.179, 2.3.1.41). Catalysed by 3-oxoacyl-[acyl-carrier-protein] synthase I: B5M06_03375; 3-oxoacyl-[acyl-carrier-protein] synthase II: B5M06_02150.
26. 3-Oxohexadecanoyl-[acp] <=> (3R)-3-Hydroxypalmitoyl-[acyl-carrier protein]. (3R)-3-Hydroxypalmitoyl-[acyl-carrier protein] + NADP+ <=> 3-Oxohexadecanoyl-[acp] + NADPH + H+ (R04543, EC 1.1.1.100). Catalysed by 3-oxoacyl-[acyl-carrier protein] reductase: fabG, B5M06_08800.
27. (3R)-3-Hydroxypalmitoyl-[acyl-carrier protein] <=> trans-Hexadec-2-enoyl-[acp]. (3R)-3-Hydroxypalmitoyl-[acyl-carrier protein] <=> trans-Hexadec-2-enoyl-[acp] + H2O (R04544, EC 4.2.1.59). Catalysed by 3-hydroxyacyl-[acyl-carrier protein] dehydratase / trans-2-decenoyl-[acyl-carrier protein] isomerase: B5M06_03380; 3-hydroxyacyl-[acyl-carrier-protein] dehydratase: B5M06_11285.
28. trans-Hexadec-2-enoyl-[acp] <=> Hexadecanoyl-[acp]. Hexadecanoyl-[acp] + NAD+ <=> trans-Hexadec-2-enoyl-[acp] + NADH + H+ (R04969, EC 1.3.1.9). Catalysed by enoyl-[acyl-carrier protein] reductase I: B5M06_07385, B5M06_15550. Alternatively: Hexadecanoyl-[acp] + NADP+ <=> trans-Hexadec-2-enoyl-[acp] + NADPH + H+ (R04970, EC 1.3.1.10). Catalysed by enoyl-[acyl-carrier protein] reductase I: B5M06_07385, B5M06_15550.

[beta-Oxidation (module M00087, complete in this genome)]
1. Palmitoyl-CoA <=> trans-Hexadec-2-enoyl-CoA. Palmitoyl-CoA + FAD <=> trans-Hexadec-2-enoyl-CoA + FADH2 (R01279, EC 1.3.8.7). Catalysed by acyl-CoA dehydrogenase: B5M06_05520, B5M06_11395.
2. trans-Hexadec-2-enoyl-CoA <=> (S)-3-Hydroxyhexadecanoyl-CoA. (S)-3-Hydroxyhexadecanoyl-CoA <=> trans-Hexadec-2-enoyl-CoA + H2O (R04738, EC 4.2.1.17). Catalysed by enoyl-CoA hydratase: B5M06_08615.
3. (S)-3-Hydroxyhexadecanoyl-CoA <=> 3-Oxopalmitoyl-CoA. (S)-3-Hydroxyhexadecanoyl-CoA + NAD+ <=> 3-Oxopalmitoyl-CoA + NADH + H+ (R04737, EC 1.1.1.35). Catalysed by 3-hydroxyacyl-CoA dehydrogenase: B5M06_03090, B5M06_03220, B5M06_11465.
4. 3-Oxopalmitoyl-CoA <=> Tetradecanoyl-CoA + Acetyl-CoA. Tetradecanoyl-CoA + Acetyl-CoA <=> CoA + 3-Oxopalmitoyl-CoA (R03991, EC 2.3.1.16). Catalysed by acetyl-CoA acyltransferase: B5M06_03085, B5M06_11470, B5M06_03210.
5. Tetradecanoyl-CoA <=> trans-Tetradec-2-enoyl-CoA. Tetradecanoyl-CoA + FAD <=> trans-Tetradec-2-enoyl-CoA + FADH2 (R03990, EC 1.3.8.7). Catalysed by acyl-CoA dehydrogenase: B5M06_05520, B5M06_11395.
6. trans-Tetradec-2-enoyl-CoA <=> (S)-3-Hydroxytetradecanoyl-CoA. (S)-3-Hydroxytetradecanoyl-CoA <=> trans-Tetradec-2-enoyl-CoA + H2O (R04740, EC 4.2.1.17). Catalysed by enoyl-CoA hydratase: B5M06_08615.
7. (S)-3-Hydroxytetradecanoyl-CoA <=> 3-Oxotetradecanoyl-CoA. (S)-3-Hydroxytetradecanoyl-CoA + NAD+ <=> 3-Oxotetradecanoyl-CoA + NADH (R04739, EC 1.1.1.35). Catalysed by 3-hydroxyacyl-CoA dehydrogenase: B5M06_03090, B5M06_03220, B5M06_11465.
8. 3-Oxotetradecanoyl-CoA <=> Lauroyl-CoA + Acetyl-CoA. Lauroyl-CoA + Acetyl-CoA <=> CoA + 3-Oxotetradecanoyl-CoA (R03858, EC 2.3.1.16). Catalysed by acetyl-CoA acyltransferase: B5M06_03085, B5M06_11470, B5M06_03210.
9. Lauroyl-CoA <=> 2-trans-Dodecenoyl-CoA. Lauroyl-CoA + FAD <=> 2-trans-Dodecenoyl-CoA + FADH2 (R03857, EC 1.3.8.7). Catalysed by acyl-CoA dehydrogenase: B5M06_05520, B5M06_11395.
10. 2-trans-Dodecenoyl-CoA <=> (S)-3-Hydroxydodecanoyl-CoA. (S)-3-Hydroxydodecanoyl-CoA <=> 2-trans-Dodecenoyl-CoA + H2O (R04170, EC 4.2.1.17). Catalysed by enoyl-CoA hydratase: B5M06_08615.
11. (S)-3-Hydroxydodecanoyl-CoA <=> 3-Oxododecanoyl-CoA. (S)-3-Hydroxydodecanoyl-CoA + NAD+ <=> 3-Oxododecanoyl-CoA + NADH + H+ (R04741, EC 1.1.1.35). Catalysed by 3-hydroxyacyl-CoA dehydrogenase: B5M06_03090, B5M06_03220, B5M06_11465.
12. 3-Oxododecanoyl-CoA <=> Decanoyl-CoA + Acetyl-CoA. Decanoyl-CoA + Acetyl-CoA <=> CoA + 3-Oxododecanoyl-CoA (R04742, EC 2.3.1.16). Catalysed by acetyl-CoA acyltransferase: B5M06_03085, B5M06_11470, B5M06_03210.
13. Decanoyl-CoA <=> trans-Dec-2-enoyl-CoA. Decanoyl-CoA + FAD <=> trans-Dec-2-enoyl-CoA + FADH2 (R04754, EC 1.3.8.7). Catalysed by acyl-CoA dehydrogenase: B5M06_05520, B5M06_11395.
14. trans-Dec-2-enoyl-CoA <=> (S)-Hydroxydecanoyl-CoA. (S)-Hydroxydecanoyl-CoA <=> trans-Dec-2-enoyl-CoA + H2O (R04744, EC 4.2.1.17). Catalysed by enoyl-CoA hydratase: B5M06_08615.
15. (S)-Hydroxydecanoyl-CoA <=> 3-Oxodecanoyl-CoA. (S)-Hydroxydecanoyl-CoA + NAD+ <=> 3-Oxodecanoyl-CoA + NADH + H+ (R04743, EC 1.1.1.35). Catalysed by 3-hydroxyacyl-CoA dehydrogenase: B5M06_03090, B5M06_03220, B5M06_11465.
16. 3-Oxodecanoyl-CoA <=> Octanoyl-CoA + Acetyl-CoA. Octanoyl-CoA + Acetyl-CoA <=> CoA + 3-Oxodecanoyl-CoA (R03778, EC 2.3.1.16). Catalysed by acetyl-CoA acyltransferase: B5M06_03085, B5M06_11470, B5M06_03210.
17. Octanoyl-CoA <=> trans-Oct-2-enoyl-CoA. Octanoyl-CoA + FAD <=> trans-Oct-2-enoyl-CoA + FADH2 (R03777, EC 1.3.8.7). Catalysed by acyl-CoA dehydrogenase: B5M06_05520, B5M06_11395.
18. trans-Oct-2-enoyl-CoA <=> (S)-3-Hydroxyoctanoyl-CoA. (S)-3-Hydroxyoctanoyl-CoA <=> trans-Oct-2-enoyl-CoA + H2O (R04746, EC 4.2.1.17). Catalysed by enoyl-CoA hydratase: B5M06_08615.
19. (S)-3-Hydroxyoctanoyl-CoA <=> 3-Oxooctanoyl-CoA. (S)-3-Hydroxyoctanoyl-CoA + NAD+ <=> 3-Oxooctanoyl-CoA + NADH + H+ (R04745, EC 1.1.1.35). Catalysed by 3-hydroxyacyl-CoA dehydrogenase: B5M06_03090, B5M06_03220, B5M06_11465.
20. 3-Oxooctanoyl-CoA <=> Hexanoyl-CoA + Acetyl-CoA. Hexanoyl-CoA + Acetyl-CoA <=> CoA + 3-Oxooctanoyl-CoA (R04747, EC 2.3.1.16). Catalysed by acetyl-CoA acyltransferase: B5M06_03085, B5M06_11470, B5M06_03210.
21. Hexanoyl-CoA <=> trans-Hex-2-enoyl-CoA. Hexanoyl-CoA + FAD <=> trans-Hex-2-enoyl-CoA + FADH2 (R04751, EC 1.3.8.1, 1.3.8.7). Catalysed by butyryl-CoA dehydrogenase: B5M06_07645; acyl-CoA dehydrogenase: B5M06_05520, B5M06_11395.
22. trans-Hex-2-enoyl-CoA <=> (S)-Hydroxyhexanoyl-CoA. (S)-Hydroxyhexanoyl-CoA <=> trans-Hex-2-enoyl-CoA + H2O (R04749, EC 4.2.1.17). Catalysed by enoyl-CoA hydratase: B5M06_08615.
23. (S)-Hydroxyhexanoyl-CoA <=> 3-Oxohexanoyl-CoA. (S)-Hydroxyhexanoyl-CoA + NAD+ <=> 3-Oxohexanoyl-CoA + NADH + H+ (R04748, EC 1.1.1.35). Catalysed by 3-hydroxyacyl-CoA dehydrogenase: B5M06_03090, B5M06_03220, B5M06_11465.
24. 3-Oxohexanoyl-CoA <=> Butanoyl-CoA + Acetyl-CoA. Acetyl-CoA + Butanoyl-CoA <=> CoA + 3-Oxohexanoyl-CoA (R01177, EC 2.3.1.16, 2.3.1.9). Catalysed by acetyl-CoA C-acetyltransferase: B5M06_03085, B5M06_05600, B5M06_07635, B5M06_11470, B5M06_14375; acetyl-CoA acyltransferase: B5M06_03085, B5M06_11470, B5M06_03210.
25. Butanoyl-CoA <=> Crotonoyl-CoA. Butanoyl-CoA + FAD <=> FADH2 + Crotonoyl-CoA (R01175, EC 1.3.8.1, 1.3.8.7). Catalysed by butyryl-CoA dehydrogenase: B5M06_07645; acyl-CoA dehydrogenase: B5M06_05520, B5M06_11395.
26. Crotonoyl-CoA <=> (S)-3-Hydroxybutanoyl-CoA. (S)-3-Hydroxybutanoyl-CoA <=> Crotonoyl-CoA + H2O (R03026, EC 4.2.1.17). Catalysed by enoyl-CoA hydratase: B5M06_08615.
27. (S)-3-Hydroxybutanoyl-CoA <=> Acetoacetyl-CoA. (S)-3-Hydroxybutanoyl-CoA + NAD+ <=> Acetoacetyl-CoA + NADH + H+ (R01975, EC 1.1.1.35). Catalysed by 3-hydroxyacyl-CoA dehydrogenase: B5M06_03090, B5M06_03220, B5M06_11465.
28. Acetoacetyl-CoA <=> Acetyl-CoA. 2 Acetyl-CoA <=> CoA + Acetoacetyl-CoA (R00238, EC 2.3.1.16, 2.3.1.9). Catalysed by acetyl-CoA C-acetyltransferase: B5M06_03085, B5M06_05600, B5M06_07635, B5M06_11470, B5M06_14375; acetyl-CoA acyltransferase: B5M06_03085, B5M06_11470, B5M06_03210.

[Citrate cycle (TCA cycle, Krebs cycle) (module M00009, complete in this genome)]
1. Acetyl-CoA + Oxaloacetate <=> Citrate. Citrate + CoA <=> Acetyl-CoA + H2O + Oxaloacetate (R00351, EC 2.3.3.1, 2.3.3.5). Catalysed by citrate synthase: B5M06_10890; 2-methylcitrate synthase: B5M06_10010.
2. Citrate <=> Isocitrate. Citrate <=> cis-Aconitate + H2O (R01325, EC 4.2.1.3). Catalysed by aconitate hydratase 2 / 2-methylisocitrate dehydratase: B5M06_10940. Then: Isocitrate <=> cis-Aconitate + H2O (R01900, EC 4.2.1.3). Catalysed by aconitate hydratase 2 / 2-methylisocitrate dehydratase: B5M06_10940. Alternatively: Citrate <=> Isocitrate (R01324, EC 4.2.1.3). Catalysed by aconitate hydratase 2 / 2-methylisocitrate dehydratase: B5M06_10940.
3. Isocitrate <=> 2-Oxoglutarate. Isocitrate + NADP+ <=> Oxalosuccinate + NADPH + H+ (R01899, EC 1.1.1.42). Catalysed by isocitrate dehydrogenase: B5M06_12360, B5M06_14415. Then: Oxalosuccinate <=> 2-Oxoglutarate + CO2 (R00268, EC 1.1.1.42). Catalysed by isocitrate dehydrogenase: B5M06_12360, B5M06_14415. Alternatively: Isocitrate + NADP+ <=> 2-Oxoglutarate + CO2 + NADPH + H+ (R00267, EC 1.1.1.42). Catalysed by isocitrate dehydrogenase: B5M06_12360, B5M06_14415.
4. 2-Oxoglutarate + Enzyme N6-(lipoyl)lysine => [Dihydrolipoyllysine-residue succinyltransferase] S-succinyldihydrolipoyllysine. 2-Oxoglutarate + Thiamin diphosphate <=> 3-Carboxy-1-hydroxypropyl-ThPP + CO2 (R00621, EC 1.2.4.2). Catalysed by 2-oxoglutarate dehydrogenase E1 component: B5M06_15840. Then: 3-Carboxy-1-hydroxypropyl-ThPP + Enzyme N6-(lipoyl)lysine <=> [Dihydrolipoyllysine-residue succinyltransferase] S-succinyldihydrolipoyllysine + Thiamin diphosphate (R03316, EC 1.2.4.2). Catalysed by 2-oxoglutarate dehydrogenase E1 component: B5M06_15840. Alternatively: 2-Oxoglutarate + Enzyme N6-(lipoyl)lysine <=> [Dihydrolipoyllysine-residue succinyltransferase] S-succinyldihydrolipoyllysine + CO2 (R01700, EC 1.2.4.2). Catalysed by 2-oxoglutarate dehydrogenase E1 component: B5M06_15840.
5. [Dihydrolipoyllysine-residue succinyltransferase] S-succinyldihydrolipoyllysine => Succinyl-CoA + Enzyme N6-(dihydrolipoyl)lysine. Succinyl-CoA + Enzyme N6-(dihydrolipoyl)lysine <=> CoA + [Dihydrolipoyllysine-residue succinyltransferase] S-succinyldihydrolipoyllysine (R02570, EC 2.3.1.61). Catalysed by 2-oxoglutarate dehydrogenase E2 component (dihydrolipoamide succinyltransferase): B5M06_15835.
6. Enzyme N6-(dihydrolipoyl)lysine <=> Enzyme N6-(lipoyl)lysine. Enzyme N6-(dihydrolipoyl)lysine + NAD+ <=> Enzyme N6-(lipoyl)lysine + NADH + H+ (R07618, EC 1.8.1.4). Catalysed by dihydrolipoyl dehydrogenase: B5M06_15130, B5M06_15830.
7. Succinyl-CoA <=> Succinate. ATP + Succinate + CoA <=> ADP + Orthophosphate + Succinyl-CoA (R00405, EC 6.2.1.5). Catalysed by succinyl-CoA synthetase alpha subunit: B5M06_05790; succinyl-CoA synthetase beta subunit: B5M06_05785. Alternatively: Succinyl-CoA + Acetate <=> Acetyl-CoA + Succinate (R10343, EC 2.8.3.18). Catalysed by succinyl-CoA:acetate CoA-transferase: B5M06_05390.
8. Succinate <=> Fumarate. Quinone + Succinate <=> Hydroquinone + Fumarate (R02164, EC 1.3.5.1). Catalysed by succinate dehydrogenase flavoprotein subunit: B5M06_10905; succinate dehydrogenase iron-sulfur subunit: sdhB (B5M06_10900); succinate dehydrogenase cytochrome b subunit: B5M06_10915; succinate dehydrogenase membrane anchor subunit: B5M06_10910.
9. Fumarate <=> (S)-Malate. (S)-Malate <=> Fumarate + H2O (R01082, EC 4.2.1.2). Catalysed by fumarate hydratase, class I: B5M06_00205; fumarate hydratase, class II: B5M06_00215.
10. (S)-Malate <=> Oxaloacetate. (S)-Malate + NAD+ <=> Oxaloacetate + NADH + H+ (R00342, EC 1.1.1.37). Catalysed by malate dehydrogenase: B5M06_10925. Alternatively: (S)-Malate + Quinone <=> Oxaloacetate + Hydroquinone (R00361, EC 1.1.5.4). Catalysed by malate dehydrogenase (quinone): B5M06_10375.

[Tetrahydrofolate biosynthesis, GTP => THF (module M00126, complete in this genome)]
1. GTP <=> Formamidopyrimidine nucleoside triphosphate. GTP + H2O <=> Formamidopyrimidine nucleoside triphosphate (R00428, EC 3.5.4.16). Catalysed by GTP cyclohydrolase IA: B5M06_03015.
2. Formamidopyrimidine nucleoside triphosphate <=> 2,5-Diaminopyrimidine nucleoside triphosphate. Formamidopyrimidine nucleoside triphosphate + H2O <=> 2,5-Diaminopyrimidine nucleoside triphosphate + Formate (R05046, EC 3.5.4.16). Catalysed by GTP cyclohydrolase IA: B5M06_03015.
3. 2,5-Diaminopyrimidine nucleoside triphosphate <=> 2,5-Diamino-6-(5'-triphosphoryl-3',4'-trihydroxy-2'-oxopentyl)-amino-4-oxopyrimidine (R05048, EC 3.5.4.16). Catalysed by GTP cyclohydrolase IA: B5M06_03015.
4. 2,5-Diamino-6-(5'-triphosphoryl-3',4'-trihydroxy-2'-oxopentyl)-amino-4-oxopyrimidine <=> 7,8-Dihydroneopterin 3'-triphosphate. 7,8-Dihydroneopterin 3'-triphosphate + H2O <=> 2,5-Diamino-6-(5'-triphosphoryl-3',4'-trihydroxy-2'-oxopentyl)-amino-4-oxopyrimidine (R04639, EC 3.5.4.16). Catalysed by GTP cyclohydrolase IA: B5M06_03015.
5. 7,8-Dihydroneopterin 3'-triphosphate <=> Dihydroneopterin phosphate. 7,8-Dihydroneopterin 3'-triphosphate + H2O <=> Dihydroneopterin phosphate + Diphosphate (R04638, EC 3.6.1.67). Catalysed by dihydroneopterin triphosphate diphosphatase: B5M06_03025.
6. Dihydroneopterin phosphate <=> 7,8-Dihydroneopterin. Reaction R04621. No gene is listed for this step.
7. 7,8-Dihydroneopterin <=> 6-(Hydroxymethyl)-7,8-dihydropterin. 7,8-Dihydroneopterin <=> Glycolaldehyde + 6-(Hydroxymethyl)-7,8-dihydropterin (R03504, EC 4.1.2.25). Catalysed by 7,8-dihydroneopterin aldolase/epimerase/oxygenase: B5M06_03480.
8. 6-(Hydroxymethyl)-7,8-dihydropterin <=> 6-Hydroxymethyl-7,8-dihydropterin diphosphate. ATP + 6-(Hydroxymethyl)-7,8-dihydropterin <=> AMP + 6-Hydroxymethyl-7,8-dihydropterin diphosphate (R03503, EC 2.7.6.3). Catalysed by 2-amino-4-hydroxy-6-hydroxymethyldihydropteridine diphosphokinase: B5M06_09950.
9. From the product of step 7: 6-(Hydroxymethyl)-7,8-dihydropterin <=> Dihydropteroate. 6-(Hydroxymethyl)-7,8-dihydropterin + 4-Aminobenzoate <=> Dihydropteroate + H2O (R03066, EC 2.5.1.15). Catalysed by dihydropteroate synthase: B5M06_01455; dihydropteroate synthase type 1: B5M06_08265.
10. From the product of step 8: 6-Hydroxymethyl-7,8-dihydropterin diphosphate <=> Dihydropteroate. 6-Hydroxymethyl-7,8-dihydropterin diphosphate + 4-Aminobenzoate <=> Diphosphate + Dihydropteroate (R03067, EC 2.5.1.15). Catalysed by dihydropteroate synthase: B5M06_01455; dihydropteroate synthase type 1: B5M06_08265.
11. Dihydropteroate <=> Dihydrofolate. ATP + Dihydropteroate + L-Glutamate <=> ADP + Orthophosphate + Dihydrofolate (R02237, EC 6.3.2.12, 6.3.2.17). Catalysed by dihydrofolate synthase / folylpolyglutamate synthase: B5M06_16285.
12. Dihydrofolate <=> Tetrahydrofolate. Tetrahydrofolate + NAD+ <=> Dihydrofolate + NADH + H+ (R00936, EC 1.5.1.3). Catalysed by dihydrofolate reductase: B5M06_11110; dihydrofolate reductase (trimethoprim resistance protein): B5M06_08305. Alternatively: Tetrahydrofolate + NADP+ <=> Dihydrofolate + NADPH + H+ (R00939, EC 1.5.1.3). Catalysed by dihydrofolate reductase: B5M06_11110; dihydrofolate reductase (trimethoprim resistance protein): B5M06_08305.

[De novo purine biosynthesis, PRPP + glutamine => IMP (module M00048, complete in this genome)]
1. 5-Phospho-alpha-D-ribose 1-diphosphate + L-Glutamine <=> 5-Phosphoribosylamine. 5-Phosphoribosylamine + Diphosphate + L-Glutamate <=> L-Glutamine + 5-Phospho-alpha-D-ribose 1-diphosphate + H2O (R01072, EC 2.4.2.14). Catalysed by amidophosphoribosyltransferase: B5M06_16270.
2. 5-Phosphoribosylamine <=> 5'-Phosphoribosylglycinamide. ATP + 5-Phosphoribosylamine + Glycine <=> ADP + Orthophosphate + 5'-Phosphoribosylglycinamide (R04144, EC 6.3.4.13). Catalysed by phosphoribosylamine---glycine ligase: B5M06_14085.
3. 5'-Phosphoribosylglycinamide <=> 5'-Phosphoribosyl-N-formylglycinamide. 10-Formyltetrahydrofolate + 5'-Phosphoribosylglycinamide <=> Tetrahydrofolate + 5'-Phosphoribosyl-N-formylglycinamide (R04325, EC 2.1.2.2). Catalysed by phosphoribosylglycinamide formyltransferase 1: B5M06_08875. Alternatively: Formate + ATP + 5'-Phosphoribosylglycinamide <=> ADP + Orthophosphate + 5'-Phosphoribosyl-N-formylglycinamide (R06974, EC 6.3.1.21). Catalysed by phosphoribosylglycinamide formyltransferase 2: B5M06_02065.
4. 5'-Phosphoribosyl-N-formylglycinamide <=> 2-(Formamido)-N1-(5'-phosphoribosyl)acetamidine. ATP + 5'-Phosphoribosyl-N-formylglycinamide + L-Glutamine + H2O <=> ADP + Orthophosphate + 2-(Formamido)-N1-(5'-phosphoribosyl)acetamidine + L-Glutamate (R04463, EC 6.3.5.3). Catalysed by phosphoribosylformylglycinamidine synthase: B5M06_12940.
5. 2-(Formamido)-N1-(5'-phosphoribosyl)acetamidine <=> Aminoimidazole ribotide. ATP + 2-(Formamido)-N1-(5'-phosphoribosyl)acetamidine <=> ADP + Orthophosphate + Aminoimidazole ribotide (R04208, EC 6.3.3.1). Catalysed by phosphoribosylformylglycinamidine cyclo-ligase: B5M06_09930.
6. Aminoimidazole ribotide <=> 5-Carboxyamino-1-(5-phospho-D-ribosyl)imidazole. ATP + Aminoimidazole ribotide + HCO3- <=> ADP + Orthophosphate + 5-Carboxyamino-1-(5-phospho-D-ribosyl)imidazole (R07404, EC 6.3.4.18). Catalysed by 5-(carboxyamino)imidazole ribonucleotide synthase: B5M06_06265.
7. 5-Carboxyamino-1-(5-phospho-D-ribosyl)imidazole <=> 1-(5-Phospho-D-ribosyl)-5-amino-4-imidazolecarboxylate (R07405, EC 5.4.99.18). Catalysed by 5-(carboxyamino)imidazole ribonucleotide mutase: B5M06_06270.
8. 1-(5-Phospho-D-ribosyl)-5-amino-4-imidazolecarboxylate <=> 1-(5'-Phosphoribosyl)-5-amino-4-(N-succinocarboxamide)-imidazole. ATP + 1-(5-Phospho-D-ribosyl)-5-amino-4-imidazolecarboxylate + L-Aspartate <=> ADP + Orthophosphate + 1-(5'-Phosphoribosyl)-5-amino-4-(N-succinocarboxamide)-imidazole (R04591, EC 6.3.2.6). Catalysed by phosphoribosylaminoimidazole-succinocarboxamide synthase: B5M06_06315.
9. 1-(5'-Phosphoribosyl)-5-amino-4-(N-succinocarboxamide)-imidazole <=> 1-(5'-Phosphoribosyl)-5-amino-4-imidazolecarboxamide. 1-(5'-Phosphoribosyl)-5-amino-4-(N-succinocarboxamide)-imidazole <=> Fumarate + 1-(5'-Phosphoribosyl)-5-amino-4-imidazolecarboxamide (R04559, EC 4.3.2.2). Catalysed by adenylosuccinate lyase: B5M06_06375.
10. 1-(5'-Phosphoribosyl)-5-amino-4-imidazolecarboxamide <=> 1-(5'-Phosphoribosyl)-5-formamido-4-imidazolecarboxamide. 10-Formyltetrahydrofolate + 1-(5'-Phosphoribosyl)-5-amino-4-imidazolecarboxamide <=> Tetrahydrofolate + 1-(5'-Phosphoribosyl)-5-formamido-4-imidazolecarboxamide (R04560, EC 2.1.2.3). Catalysed by phosphoribosylaminoimidazolecarboxamide formyltransferase / IMP cyclohydrolase: B5M06_02725.
11. 1-(5'-Phosphoribosyl)-5-formamido-4-imidazolecarboxamide <=> IMP. IMP + H2O <=> 1-(5'-Phosphoribosyl)-5-formamido-4-imidazolecarboxamide (R01127, EC 3.5.4.10). Catalysed by phosphoribosylaminoimidazolecarboxamide formyltransferase / IMP cyclohydrolase: B5M06_02725.

[Heme biosynthesis, plants and bacteria, glutamate => heme (module M00121, complete in this genome)]
1. L-Glutamate <=> L-Glutamyl-tRNA(Glu). tRNA(Glu) + L-Glutamate + ATP <=> L-Glutamyl-tRNA(Glu) + Diphosphate + AMP (R05578, EC 6.1.1.17). Catalysed by glutamyl-tRNA synthetase: B5M06_16260.
2. L-Glutamyl-tRNA(Glu) <=> (S)-4-Amino-5-oxopentanoate. L-Glutamyl-tRNA(Glu) + NADPH + H+ <=> (S)-4-Amino-5-oxopentanoate + tRNA(Glu) + NADP+ (R04109, EC 1.2.1.70). Catalysed by glutamyl-tRNA reductase: B5M06_08115.
3. (S)-4-Amino-5-oxopentanoate <=> 5-Aminolevulinate. 5-Aminolevulinate <=> (S)-4-Amino-5-oxopentanoate (R02272, EC 5.4.3.8). Catalysed by glutamate-1-semialdehyde 2,1-aminomutase: B5M06_02710.
4. 5-Aminolevulinate <=> Porphobilinogen. 2 5-Aminolevulinate <=> Porphobilinogen + 2 H2O (R00036, EC 4.2.1.24). Catalysed by porphobilinogen synthase: B5M06_04955.
5. Porphobilinogen <=> Hydroxymethylbilane. 4 Porphobilinogen + H2O <=> Hydroxymethylbilane + 4 Ammonia (R00084, EC 2.5.1.61). Catalysed by hydroxymethylbilane synthase: B5M06_10150.
6. Hydroxymethylbilane <=> Uroporphyrinogen III. Hydroxymethylbilane <=> Uroporphyrinogen III + H2O (R03165, EC 4.2.1.75). Catalysed by uroporphyrinogen-III synthase: B5M06_10145.
7. Uroporphyrinogen III <=> Coproporphyrinogen III. Uroporphyrinogen III <=> Coproporphyrinogen III + 4 CO2 (R03197, EC 4.1.1.37). Catalysed by uroporphyrinogen decarboxylase: B5M06_04545.
8. Coproporphyrinogen III <=> Protoporphyrinogen IX. Coproporphyrinogen III + Oxygen <=> Protoporphyrinogen IX + 2 CO2 + 2 H2O (R03220, EC 1.3.3.3). Catalysed by coproporphyrinogen III oxidase: B5M06_14080. Alternatively: Coproporphyrinogen III + 2 S-Adenosyl-L-methionine <=> Protoporphyrinogen IX + 2 CO2 + 2 L-Methionine + 2 5'-Deoxyadenosine (R06895, EC 1.3.98.3). Catalysed by oxygen-independent coproporphyrinogen III oxidase: B5M06_11745.
9. Protoporphyrinogen IX <=> Protoporphyrin. Protoporphyrinogen IX + 3 Acceptor <=> Protoporphyrin + 3 Reduced acceptor (R12605, EC 1.3.99.-). Catalysed by protoporphyrinogen IX oxidase: B5M06_04950.
10. Protoporphyrin <=> Heme. Protoporphyrin + Fe2+ <=> Heme + 2 H+ (R00310, EC 4.98.1.1). Catalysed by protoporphyrin/coproporphyrin ferrochelatase: B5M06_16670.

[Histidine biosynthesis, PRPP => histidine (module M00026, complete in this genome)]
1. 5-Phospho-alpha-D-ribose 1-diphosphate <=> 1-(5-Phospho-D-ribosyl)-ATP. 1-(5-Phospho-D-ribosyl)-ATP + Diphosphate <=> ATP + 5-Phospho-alpha-D-ribose 1-diphosphate (R01071, EC 2.4.2.17). Catalysed by ATP phosphoribosyltransferase: B5M06_07850; ATP phosphoribosyltransferase regulatory subunit: B5M06_01090.
2. 1-(5-Phospho-D-ribosyl)-ATP <=> Phosphoribosyl-AMP. 1-(5-Phospho-D-ribosyl)-ATP + H2O <=> Phosphoribosyl-AMP + Diphosphate (R04035, EC 3.6.1.31). Catalysed by phosphoribosyl-ATP pyrophosphohydrolase: B5M06_07905.
